AGORA2 Streptococcus pneumoniae GA54354: genome-scale metabolic model of Streptococcus pneumoniae GA54354 (version 2.01)
AGORA2 reconstructs the metabolism of human-associated microbes: drafts from KBase/ModelSEED refined with the DEMETER pipeline (Heinken et al. 2023, PMID 36658342).

The model has 1109 reactions, 952 metabolites and 643 genes. Metabolites by compartment: cytosol 808, extracellular space 144.

Subsystems (reactions, genes):
- Exchange/demand reaction: 157, 110
- Transport, extracellular: 142, 119
- Glycerophospholipid metabolism: 123, 16
- Fatty acid synthesis: 92, 3
- Nucleotide interconversion: 54, 25
- Cell wall biosynthesis: 52, 20
- Glycolysis/gluconeogenesis: 30, 29
- Folate metabolism: 23, 17
- Valine, leucine, and isoleucine metabolism: 22, 11
- Pyrimidine synthesis: 22, 15
- Ubiquinone and other terpenoid-quinone biosynthesis: 21, 0
- Methionine and cysteine metabolism: 20, 22
- Starch and sucrose metabolism: 19, 7
- Pentose phosphate pathway: 19, 19
- Peptide metabolism: 18, 2
- Pyruvate metabolism: 15, 18
- Arginine and proline metabolism: 14, 10
- Aminosugar metabolism: 14, 19
- Glycine, serine, alanine, and threonine metabolism: 12, 10
- Vitamin B12 metabolism: 11, 1
- Purine synthesis: 11, 10
- Vitamin B2 metabolism: 11, 9
- Phenylalanine metabolism: 11, 12
- NAD metabolism: 11, 9
- Galactose metabolism: 10, 12
- CoA synthesis: 9, 9
- Terpenoid backbone biosynthesis: 9, 1
- Thiamine metabolism: 9, 12
- Lysine metabolism: 8, 8
- Alanine and aspartate metabolism: 8, 8
- Tryptophan metabolism: 8, 11
- Fructose and mannose metabolism: 8, 8
- Plant polysaccharide degradation: 8, 1
- Purine catabolism: 7, 6
- Heme synthesis: 7, 2
- Pyrimidine catabolism: 7, 7
- Pentose and glucuronate interconversions: 6, 5
- Glutamate metabolism: 6, 5
- Glutathione metabolism: 5, 3
- Drug metabolism: 5, 4
- Squalene and cholesterol synthesis: 5, 5
- Vitamin B6 metabolism: 4, 5
- Nucleotide salvage pathway: 4, 4
- Reactions with no subsystem: 4, 5
- Urea cycle: 4, 1
- Tetrahydrobiopterin metabolism: 3, 2
- Cholesterol metabolism: 3, 2
- Hyaluronan metabolism: 3, 0
- Inositol phosphate metabolism: 3, 1
- Propanoate metabolism: 3, 4
- Tyrosine metabolism: 3, 4
- Butanoate metabolism: 2, 5
- Fatty acid oxidation: 2, 3
- Citric acid cycle: 2, 0
- Nucleotide sugar metabolism: 2, 2
- Lipopolysaccharide biosynthesis: 2, 2
- tRNA Charging: 2, 1
- ROS detoxification: 2, 2
- Benzoate degradation: 1, 1
- Ascorbate and aldarate metabolism: 1, 1
- Biotin metabolism: 1, 3
- Miscellaneous: 1, 1
- Biosynthesis of siderophore group nonribosomal peptides: 1, 1
- Glyoxylate and dicarboxylate metabolism: 1, 1
- Oxidative phosphorylation: 1, 1
- Lipoate metabolism: 1, 2
- Others: 1, 2
- Sulfur metabolism: 1, 2
- Methane metabolism: 1, 0
- Unassigned: 1, 4